One subsystem of 548.605 (emmamglass/ProbioticsAndWomensHealth), a genome-scale metabolic model of Klebsiella aerogenes: 28 reactions and 33 genes.
The model file names no subsystems; reactions are grouped by the subsystem or pathway that their identifiers have in BiGG, VMH, KEGG or MetaCyc, so a group may be only a fragment of its pathway.
Identifiers like kpn:KPN_04779 are KEGG genes, often of other species, which seem to stand in for this genome's matching genes.

- 3-Hydroxyphenylacetate + NADH + O2 + H+ => Homoprotocatechuate + H2O + NAD in the cytosol. 3-Hydroxyphenylacetate,NADH:oxygen oxidoreductase (3-hydroxylating) (EC 1.14.13.3, 1.14.14.9), encoded by kpn:KPN_04779 or kpn:KPN_04780.
- O2 + Homoprotocatechuate => 5-Carboxymethyl-2-hydroxymuconic semialdehyde + H+ in the cytosol. 3,4-Dihydroxyphenylacetate:oxygen 2,3-oxidoreductase (decyclizing) (EC 1.13.11.15), encoded by kpk:A593_13985.
- H2O + NAD + 5-Carboxymethyl-2-hydroxymuconic semialdehyde <=> 5-Carboxymethyl-2-hydroxymuconate + NADH + 2 H+ in the cytosol. 5-carboxymethyl-2-hydroxymuconic-semialdehyde:NAD+ oxidoreductase (EC 1.1.1.312, 1.2.1.45, 1.2.1.60), encoded by kva:Kvar_4465.
- 5-Carboxymethyl-2-hydroxymuconate <=> 5-Carboxy-2-oxohept-3-enedioate in the cytosol. 5-Carboxymethyl-2-Hydroxymuconate Delta2,Delta4-2-Oxo,Delta3-Isomerase (EC 5.3.3.10), encoded by eae:EAE_10340.
- 5-Carboxy-2-oxohept-3-enedioate + H+ => 2-Hydroxyhepta-2,4-dienedioate + CO2 in the cytosol. 5-Oxopent-3-ene-1,2,5-tricarboxylate carboxy-lyase (EC 4.1.1.68), encoded by eae:EAE_10355 or eae:EAE_10360.
- 2-Oxohept-3-enedioate <=> 2-Hydroxyhepta-2,4-dienedioate in the cytosol. rxn02885 (EC 5.3.2.M1, 5.3.3.-), encoded by eae:EAE_10355 or eae:EAE_10360.
- H2O + 2-Hydroxyhepta-2,4-dienedioate <=> 2,4-Dihydroxyhept-2-enedioate in the cytosol. 2,4-dihydroxyhept-2-enedioate hydro-lyase (EC 4.2.1.-), encoded by bpt:Bpet2634 or kpn:KPN_04784.
- Pyruvate + 4-Oxobutanoate <=> 2,4-Dihydroxyhept-2-enedioate in the cytosol. rxn01203 (EC 4.1.2.-), encoded by ear:CCG31929.
- H2O + 2-Oxohept-3-enedioate <=> 2,4-Dihydroxyhept-2-enedioate in the cytosol. rxn02883 (EC 4.2.1.-), encoded by bpt:Bpet2634 or kpn:KPN_04784.
- H2O + NAD + Protocatechuatealdehyde <=> NADH + 2 H+ + Homoprotocatechuate in the cytosol. 3,4-Dihydroxyphenylacetaldehyde:NAD+ oxidoreductase (EC 1.2.1.29, 1.2.1.3, 1.2.1.5), encoded by rhs:A3Q41_01996.
- H2O + NADP + Protocatechuatealdehyde <=> NADPH + 2 H+ + Homoprotocatechuate in the cytosol. 3,4-Dihydroxyphenylacetaldehyde:NADP+ oxidoreductase (EC 1.2.1.5), encoded by rhs:A3Q41_01996.
- 3,4-Dihydroxymandelaldehyde + NADH + H+ <=> 3,4-Dihydroxyphenylethyleneglycol + NAD in the cytosol. 3,4-Dihydroxyphenylglycolaldehyde Reductase (EC 1.1.1.1), encoded by bul:BW21_1944 or hya:HY04AAS1_1631 or bgf:BC1003_4927 or eae:EAE_20315 or paj:PAJ_1939 or ngg:RG540_CH02840 or eae:EAE_19760 or koe:A225_0071 or eae:EAE_06170 or gfe:Gferi_05060 or rpb:RPB_0946 or eae:EAE_16895 or reh:H16_B1699.
- L-Dopa + O2 => 4-(L-Alanin-3-yl)-2-hydroxy-cis,cis-muconate 6-semialdehyde + H+ in the cytosol. 3,4-Dihydroxy-L-Phenylalanine:Oxygen 4,5-Oxidoreductase (Recyclizing) (EC 1.13.11.-, 1.13.11.29), encoded by mtv:RVBD_0781 or eae:EAE_03610.
- Gentisate + O2 => Maleylpyruvate + H+ in the cytosol. Gentisate:oxygen 1,2-oxidoreductase (decyclizing) (EC 1.13.11.4), encoded by ear:CCG29098.
- Maleylpyruvate <=> 3-Fumarylpyruvate in the cytosol. 3-Maleylpyruvate cis-trans-isomerase (EC 5.2.1.2, 5.2.1.4), encoded by ear:CCG29100.
- 3-Fumarylpyruvate + H2O => Fumarate + Pyruvate + H+ in the cytosol. 3-Fumarylpyruvate Fumarylhydrolase (EC 3.7.1.-, 3.7.1.20, 3.7.1.5), encoded by pdr:H681_09625 or eae:EAE_23885 or gao:A2G06_03065.
- Dopamine + H2O + O2 => Protocatechuatealdehyde + NH3 + H2O2 in the cytosol. 4-(2-Aminoethyl)-1,2-benzenediol:oxygen (EC 1.4.3.21, 1.4.3.4, 1.4.3.6), encoded by eae:EAE_20530.
- Tyramine + H2O + O2 => 4-Hydroxyphenylacetaldehyde + NH3 + H2O2 in the cytosol. Tyramine:oxygen oxidoreductase(deaminating)(flavin-containing) (EC 1.4.3.21, 1.4.3.4, 1.4.3.6), encoded by eae:EAE_20530.
- H2O + NADP + 4-Hydroxyphenylacetaldehyde <=> NADPH + 2 H+ + 4-Hydroxyphenylacetate in the cytosol. 4-Hydroxyphenylacetaldehyde:NADP+ oxidoreductase (EC 1.2.1.5), encoded by rhs:A3Q41_01996.
- 4-Hydroxyphenylacetate + NADH + O2 + H+ => Homoprotocatechuate + H2O + NAD in the cytosol. 4-hydroxyphenylacetate,NADH:oxygen oxidoreductase (3-hydroxylating) (EC 1.14.13.3, 1.14.14.9), encoded by kpn:KPN_04779 or kpn:KPN_04780.
- H2O + NAD + 4-Hydroxyphenylacetaldehyde <=> NADH + 2 H+ + 4-Hydroxyphenylacetate in the cytosol. 4-Hydroxyphenylacetaldehyde:NAD+ oxidoreductase (EC 1.2.1.29, 1.2.1.5, 1.2.1.53), encoded by rhs:A3Q41_01996.
- NADH + H+ + 4-Hydroxyphenylacetaldehyde <=> Tyrosol + NAD in the cytosol. 4-Hydroxyphenylethanol:NAD+ oxidoreductase (EC 1.1.1.1, 1.1.1.90), encoded by ear:CCG29830.
- 3-Methoxy-4-hydroxyphenylacetaldehyde + H2O + NAD <=> Homovanillate + NADH + 2 H+ in the cytosol. 3-Methoxy-4-hydroxyphenylacetaldehyde:NAD+ oxidoreductase (EC 1.2.1.5), encoded by rhs:A3Q41_01996.
- H2O + NADP + 3-Methoxy-4-hydroxyphenylacetaldehyde <=> NADPH + 2 H+ + Homovanillate in the cytosol. 3-Methoxy-4-hydroxyphenylacetaldehyde:NADP+ oxidoreductase (EC 1.2.1.5), encoded by rhs:A3Q41_01996.
- H2O + NAD + 3,4-Dihydroxymandelaldehyde <=> Dihydroxymandelic acid + NADH + 2 H+ in the cytosol. 3,4-Dihydroxyphenylglycolaldehyde Dehydrogenase (EC 1.2.1.3, 1.2.1.5), encoded by rhs:A3Q41_01996.
- H2O + NADP + 3,4-Dihydroxymandelaldehyde <=> NADPH + 2 H+ + Dihydroxymandelic acid in the cytosol. 3,4-Dihydroxymandelaldehyde:NADP+ oxidoreductase (EC 1.2.1.5), encoded by rhs:A3Q41_01996.
- 3-Methoxy-4-hydroxyphenylglycolaldehyde + H2O + NADP <=> Vanillylmandelic acid + NADPH + 2 H+ in the cytosol. 3-Methoxy-4-hydroxyphenylglycolaldehyde:NADP+ oxidoreductase (EC 1.2.1.5), encoded by rhs:A3Q41_01996.
- 3-Methoxy-4-hydroxyphenylglycolaldehyde + H2O + NAD <=> NADH + 2 H+ + Vanillylmandelic acid in the cytosol. 3-Methoxy-4-hydroxyphenylglycolaldehyde:NAD+ oxidoreductase (EC 1.2.1.3, 1.2.1.5), encoded by rhs:A3Q41_01996.

Subsystem: Tyrosine metabolism